Organism: Acetomicrobium hydrogeniformans
Category: Metabolite Pathway / Metabolic
Propagated by homology from SMP0000943

Summary:
The sulfur metabolism pathway starts in three possible ways. The first is the uptake of sulfate through an active transport reaction via a sulfate transport system containing an ATP-binding protein which hydrolyses ATP. Sulfate is converted by the sulfate adenylyltransferase enzymatic complex to adenosine phosphosulfate through the addition of adenine from a molecule of ATP, along with one phosphate group. Adenosine phosphosulfate is further converted to phoaphoadenosine phosphosulfate through an ATP hydrolysis and dehydrogenation reaction by the adenylyl-sulfate kinase. Phoaphoadenosine phosphosulfate is finally dehydrogenated and converted to sulfite by phosphoadenosine phosphosulfate reductase. This reaction requires magnesium, and adenosine 3',5'-diphosphate is the bi-product. A thioredoxin is also oxidized. Sulfite can also be produced from the dehydrogenation of cyanide along with the conversion of thiosulfate to thiocyanate by the thiosulfate sulfurtransferase enzymatic complex. Sulfite next undergoes a series of reactions that lead to the production of pyruvic acid, which is a precursor for pathways such as gluconeogenesis. The first reaction in this series is the conversion of sulfite to hydrogen sulfide through hygrogenation and the deoxygenation of sulfite to form a water molecule. The reaction is catalyzed by the sulfite reductase [NADPH] flavoprotein alpha and beta components. Siroheme, 4Fe-4S, flavin mononucleotide, and FAD function as cofactors or prosthetic groups. Hydrogen sulfide next undergoes dehydrogenation in a reversible reaction to form L-Cysteine and acetic acid, via the cysteine synthase complex and the coenzyme pyridoxal 5'-phosphate. L-Cysteine is dehydrogenated and converted to 2-aminoacrylic acid (a bronsted acid) and hydrogen sulfide(which may be reused) by a larger enzymatic complex composed of cysteine synthase A/B, protein malY, cystathionine-β-lyase, and tryptophanase, along with the coenzyme pyridoxal 5'-phosphate. 2-aminoacrylic acid isomerizes to 2-iminopropanoate, which along with a water molecule and a hydrogen ion is lastly converted to pyruvic acid and ammonium in a spontaneous fashion. The second possible initial starting point for sulfur metabolism is the import of taurine(an alternate sulfur source) into the cytoplasm via the taurine ABC transporter complex. Taurine, oxoglutaric acid, and oxygen are converted to sulfite by the alpha-ketoglutarate-dependent taurine dioxygenase. Carbon dioxide, succinic acid, and aminoacetaldehyde are bi-products of this reaction. Sulfite next enters pyruvic acid synthesis as already described. The third variant of sulfur metabolism starts with the import of an alkyl sulfate, in this case 1-butanesulfonate, into the cytoplasm via an aliphatic sulfonate ABC transporter complex which hydrolyses ATP. 1-butanesulfonate is dehydrogenated and along with oxygen is converted to sulfite and betaine aldehyde by the FMNH2-dependent alkanesulfonate monooxygenase enzyme. Water and flavin mononucleotide(which is used in a subsequent reaction as a prosthetic group) are also produced. Sulfite is next converted to pyruvic acid by the process already described.

Pathway: Sulfur Metabolism (Isethionate) (SMP0425278)